One subsystem of Escherichia coli str. K-12 substr. MG1655 (cnapy-org/metabolic-pathway-maps), a genome-scale metabolic model of Escherichia coli str. K-12 substr. MG1655: 9 reactions and 11 genes.

reaction | equation | compartment | EC | gene rule | PMID
Trans-aconitate methyltransferase | Trans-Aconitate + S-Adenosyl-L-methionine -> E-3-carboxy-2-pentenedioate 6-methyl ester + S-Adenosyl-L-homocysteine | cytosol | 2.1.1.144 | tam [b1519] | -
ATP maintenance requirement | ATP + H2O -> ADP + H+ + Phosphate | cytosol | 3.6.1.15, 3.6.1.3, 3.6.1.5 | - | -
Betaine-aldehyde dehydrogenase | Betaine aldehyde + H2O + NAD+ -> Glycine betaine + 2 H+ + NADH | cytosol | 1.2.1.8 | betB [b0312] | -
Betaine-aldehyde dehydrogenase | Betaine aldehyde + H2O + NADP+ -> Glycine betaine + 2 H+ + NADPH | cytosol | 1.2.1.8 | betB [b0312] | -
Catalase | 2 Hydrogen peroxide -> 2 H2O + O2 | cytosol | 1.11.1.21, 1.11.1.6 | katE [b1732] or katG [b3942] | -
Cyanide sulfurtransferase | Hydrogen cyanide + Thiosulfate -> H+ + Sulfite + Thiocyanate | cytosol | 2.8.1.1 | glpE [b3425] | -
HCO3 equilibration reaction | CO2 + H2O <-> H+ + Bicarbonate | cytosol | 4.2.1.1 | cynT [b0339] or can [b0126] | -
Selenophosphate synthase | ATP + H2O + Selenide -> AMP + Phosphate + Selenophosphate | cytosol | 2.7.9.3 | selD [b1764] | -
Superoxide dismutase | 2 H+ + 2 Superoxide anion -> Hydrogen peroxide + O2 | cytosol | 1.15.1.1 | sodB [b1656] or sodA [b3908] or sodC [b1646] | -

Genes: tam, betB, katE, katG, glpE, cynT, can, selD, sodB, sodA, sodC

Subsystem: Unassigned